A KEGG organism pathway
Organism: Vagococcus penaei (Prokaryotes > Bacteria > Bacilli > Vagococcus)
Projected from a reference pathway through KEGG orthologs, so not all of it need apply to this organism.

[Reaction sequence 1 (genes listed for only part of it)]
Step 1: IMP => Xanthosine 5'-phosphate. IMP + NAD+ + H2O <=> Xanthosine 5'-phosphate + NADH + H+ (R01130, EC 1.1.1.205). Catalysed by IMP dehydrogenase: BW732_06355.
Step 2: Xanthosine 5'-phosphate => GMP. ATP + Xanthosine 5'-phosphate + Ammonia <=> AMP + Diphosphate + GMP (R01230, EC 6.3.5.2). Catalysed by GMP synthase (glutamine-hydrolysing): BW732_04570. Alternatively: ATP + Xanthosine 5'-phosphate + L-Glutamine + H2O <=> AMP + Diphosphate + GMP + L-Glutamate (R01231, EC 6.3.5.2). Catalysed by GMP synthase (glutamine-hydrolysing): BW732_04570.
Step 3: GMP <=> GDP. ATP + GMP <=> ADP + GDP (R00332, EC 2.7.4.8). Catalysed by guanylate kinase: BW732_07385.
Step 4: GDP <=> GTP. Reaction R00330. No gene is listed for this step.

[Reaction sequence 2 (genes listed for only part of it)]
Step 1: ADP => dADP. dADP + Thioredoxin disulfide + H2O <=> Thioredoxin + ADP (R02017, EC 1.17.4.1). Catalysed by ribonucleoside-diphosphate reductase alpha chain: BW732_08630; ribonucleoside-diphosphate reductase beta chain: BW732_08625.
Step 2: dADP <=> dATP. Reaction R01137. No gene is listed for this step.
Step 3: New starting compound: GDP => dGDP. dGDP + Thioredoxin disulfide + H2O <=> GDP + Thioredoxin (R02019, EC 1.17.4.1). Catalysed by ribonucleoside-diphosphate reductase alpha chain: BW732_08630; ribonucleoside-diphosphate reductase beta chain: BW732_08625.
Step 4: dGDP <=> dGTP. Reaction R01857. No gene is listed for this step.
Step 5: New starting compound: CDP => dCDP. dCDP + Thioredoxin disulfide + H2O <=> Thioredoxin + CDP (R02024, EC 1.17.4.1). Catalysed by ribonucleoside-diphosphate reductase alpha chain: BW732_08630; ribonucleoside-diphosphate reductase beta chain: BW732_08625.
Step 6: dCDP <=> dCTP. Reaction R02326. No gene is listed for this step.
Step 7: New starting compound: UDP <=> dUDP. dUDP + Thioredoxin disulfide + H2O <=> Thioredoxin + UDP (R02018, EC 1.17.4.1). Catalysed by ribonucleoside-diphosphate reductase alpha chain: BW732_08630; ribonucleoside-diphosphate reductase beta chain: BW732_08625.
Step 8: dUDP <=> dUTP. Reaction R02331. No gene is listed for this step.

[Reaction sequence 3 (genes listed for only part of it)]
Step 1: UDP <=> dUDP. Reaction R02018 (BW732_08630, BW732_08625), as in step 7 of reaction sequence 2.
Step 2: dUDP <=> dUTP. Reaction R02331. No gene is listed for this step.
Step 3: dUTP => dUMP. dUTP + H2O <=> dUMP + Diphosphate (R02100, EC 3.6.1.23). Catalysed by dUTP diphosphatase: BW732_04475.
Step 4: dUMP => dTMP. dUMP + 5,10-Methylenetetrahydrofolate <=> Dihydrofolate + dTMP (R02101, EC 2.1.1.45). Catalysed by thymidylate synthase: BW732_11215.
Step 5: dTMP => dTDP. ATP + dTMP <=> ADP + dTDP (R02094, EC 2.7.4.9). Catalysed by dTMP kinase: BW732_08910.
Step 6: dTDP <=> dTTP. Reaction R02093. No gene is listed for this step.

[Reaction sequence 4 (genes listed for only part of it)]
Step 1: IMP => N6-(1,2-Dicarboxyethyl)-AMP. GTP + IMP + L-Aspartate <=> GDP + Orthophosphate + N6-(1,2-Dicarboxyethyl)-AMP (R01135, EC 6.3.4.4). Catalysed by adenylosuccinate synthase: BW732_06515.
Step 2: N6-(1,2-Dicarboxyethyl)-AMP => AMP. N6-(1,2-Dicarboxyethyl)-AMP <=> Fumarate + AMP (R01083, EC 4.3.2.2). Catalysed by adenylosuccinate lyase: BW732_02825.
Step 3: AMP <=> ADP. ATP + AMP <=> 2 ADP (R00127, EC 2.7.4.3). Catalysed by adenylate kinase: BW732_06040.
Step 4: ADP <=> ATP. Reaction R00331. No gene is listed for this step.

[Reaction sequence 5 (genes listed for only part of it)]
Step 1: UMP <=> UDP. ATP + UMP <=> ADP + UDP (R00158, EC 2.7.4.22). Catalysed by uridylate kinase: BW732_02540.
Step 2: UDP <=> UTP. Reaction R00156. No gene is listed for this step.
Step 3: UTP => CTP. ATP + UTP + Ammonia <=> ADP + Orthophosphate + CTP (R00571, EC 6.3.4.2). Catalysed by CTP synthase: BW732_01635. Alternatively: ATP + UTP + L-Glutamine + H2O <=> ADP + Orthophosphate + CTP + L-Glutamate (R00573, EC 6.3.4.2). Catalysed by CTP synthase: BW732_01635.
Step 4: CTP <=> CDP. Reaction R00570. No gene is listed for this step.

[Reaction sequence 6 (genes listed for only part of it)]
Step 1: GMP => Guanosine. Reaction R01227. No gene is listed for this step.
Step 2: Guanosine <=> Guanine. Guanosine + Orthophosphate <=> Guanine + alpha-D-Ribose 1-phosphate (R02147, EC 2.4.2.1). Catalysed by purine-nucleoside phosphorylase: BW732_06600; purine-nucleoside phosphorylase: BW732_06605.
Step 3: Guanine => Xanthine. Guanine + H2O <=> Xanthine + Ammonia (R01676, EC 3.5.4.3). Catalysed by guanine deaminase: BW732_02460.
Step 4: Xanthine => Urate. Reaction R02103 or R02107. No gene is listed for this step.

[Further reactions]
- Adenosine => Inosine. Adenosine + H2O <=> Inosine + Ammonia (R01560, EC 3.5.4.4). Catalysed by adenosine deaminase: BW732_02085.
- Inosine <=> Hypoxanthine. Inosine + Orthophosphate <=> Hypoxanthine + alpha-D-Ribose 1-phosphate (R01863, EC 2.4.2.1). Catalysed by purine-nucleoside phosphorylase: BW732_06600; purine-nucleoside phosphorylase: BW732_06605.
- Adenine <=> AMP. AMP + Diphosphate <=> Adenine + 5-Phospho-alpha-D-ribose 1-diphosphate (R00190, EC 2.4.2.7). Catalysed by adenine phosphoribosyltransferase: BW732_01740.
- Hypoxanthine => IMP. IMP + Diphosphate <=> Hypoxanthine + 5-Phospho-alpha-D-ribose 1-diphosphate (R01132, EC 2.4.2.8). Catalysed by hypoxanthine phosphoribosyltransferase: BW732_06855.
- GMP => IMP. IMP + Ammonia + NADP+ <=> GMP + NADPH + H+ (R01134, EC 1.7.1.7). Catalysed by GMP reductase: BW732_08985.
- Deoxyguanosine <=> Guanine. Deoxyguanosine + Orthophosphate <=> Guanine + 2-Deoxy-D-ribose 1-phosphate (R01969, EC 2.4.2.1). Catalysed by purine-nucleoside phosphorylase: BW732_06600; purine-nucleoside phosphorylase: BW732_06605.
- Guanine => GMP. GMP + Diphosphate <=> Guanine + 5-Phospho-alpha-D-ribose 1-diphosphate (R01229, EC 2.4.2.22, 2.4.2.8). Catalysed by hypoxanthine phosphoribosyltransferase: BW732_06855; xanthine phosphoribosyltransferase: BW732_08950.
- dGMP <=> dGDP. ATP + dGMP <=> ADP + dGDP (R02090, EC 2.7.4.8). Catalysed by guanylate kinase: BW732_07385.
- Uracil => UMP. UMP + Diphosphate <=> Uracil + 5-Phospho-alpha-D-ribose 1-diphosphate (R00966, EC 2.4.2.9). Catalysed by uracil phosphoribosyltransferase: BW732_09600; pyrimidine operon attenuation protein / uracil phosphoribosyltransferase: BW732_00420.
- Uridine => UMP. ATP + Uridine <=> ADP + UMP (R00964, EC 2.7.1.48). Catalysed by uridine kinase: BW732_04100.
- Uridine => UMP. GTP + Uridine <=> GDP + UMP (R00968, EC 2.7.1.48). Catalysed by uridine kinase: BW732_04100.
- Uridine <=> Uracil. Uridine + Orthophosphate <=> Uracil + alpha-D-Ribose 1-phosphate (R01876, EC 2.4.2.2, 2.4.2.3). Catalysed by pyrimidine-nucleoside phosphorylase: deoA (BW732_06565); uridine phosphorylase: BW732_03550.
- Cytidine => CMP. ATP + Cytidine <=> ADP + CMP (R00513, EC 2.7.1.48). Catalysed by uridine kinase: BW732_04100.
- CMP <=> CDP. ATP + CMP <=> ADP + CDP (R00512, EC 2.7.4.25). Catalysed by CMP/dCMP kinase: BW732_01155.
- Cytidine => CMP. GTP + Cytidine <=> GDP + CMP (R00517, EC 2.7.1.48). Catalysed by uridine kinase: BW732_04100.
- Cytidine => Uridine. Cytidine + H2O <=> Uridine + Ammonia (R01878, EC 3.5.4.5). Catalysed by cytidine deaminase: BW732_06570.
- Cytidine <=> Cytosine. Cytidine + Orthophosphate <=> Cytosine + alpha-D-Ribose 1-phosphate (R02296, EC 2.4.2.2). Catalysed by pyrimidine-nucleoside phosphorylase: deoA.
- dUMP => dUDP. ATP + dUMP <=> ADP + dUDP (R02098, EC 2.7.4.9). Catalysed by dTMP kinase: BW732_08910.
- Deoxyuridine => dUMP. ATP + Deoxyuridine <=> ADP + dUMP (R02099, EC 2.7.1.21). Catalysed by thymidine kinase: BW732_09575.
- dCMP <=> dCDP. ATP + dCMP <=> ADP + dCDP (R01665, EC 2.7.4.25). Catalysed by CMP/dCMP kinase: BW732_01155.
- Deoxycytidine => Deoxyuridine. Deoxycytidine + H2O <=> Deoxyuridine + Ammonia (R02485, EC 3.5.4.5). Catalysed by cytidine deaminase: BW732_06570.
- Thymidine => dTMP. ATP + Thymidine <=> ADP + dTMP (R01567, EC 2.7.1.21). Catalysed by thymidine kinase: BW732_09575.
- Thymidine <=> Thymine. Thymidine + Orthophosphate <=> Thymine + 2-Deoxy-D-ribose 1-phosphate (R01570, EC 2.4.2.2). Catalysed by pyrimidine-nucleoside phosphorylase: deoA.
- dTTP => dTMP. dTTP + H2O <=> dTMP + Diphosphate (R11323, EC 3.6.1.-). Catalysed by nucleoside triphosphate pyrophosphatase: BW732_07045.
- Adenosine <=> Adenine. Adenosine + Orthophosphate <=> Adenine + alpha-D-Ribose 1-phosphate (R01561, EC 2.4.2.1). Catalysed by purine-nucleoside phosphorylase: BW732_06600; purine-nucleoside phosphorylase: BW732_06605.
- Xanthine => Xanthosine 5'-phosphate. Xanthosine 5'-phosphate + Diphosphate <=> Xanthine + 5-Phospho-alpha-D-ribose 1-diphosphate (R02142, EC 2.4.2.22, 2.4.2.8). Catalysed by hypoxanthine phosphoribosyltransferase: BW732_06855; xanthine phosphoribosyltransferase: BW732_08950.
- Xanthosine <=> Xanthine. Xanthosine + Orthophosphate <=> Xanthine + alpha-D-Ribose 1-phosphate (R02297, EC 2.4.2.1). Catalysed by purine-nucleoside phosphorylase: BW732_06600; purine-nucleoside phosphorylase: BW732_06605.
- ATP => dATP. ATP + Formate <=> dATP + CO2 + H2O (R11634, EC 1.1.98.6). Catalysed by ribonucleoside-triphosphate reductase (formate): BW732_08460.
- GTP => dGTP. GTP + Formate <=> dGTP + CO2 + H2O (R11633, EC 1.1.98.6). Catalysed by ribonucleoside-triphosphate reductase (formate): BW732_08460.
- UTP => UMP. UTP + H2O <=> UMP + Diphosphate (R00662, EC 3.6.1.-). Catalysed by nucleoside triphosphate pyrophosphatase: BW732_07045.
- UTP => dUTP. UTP + Formate <=> dUTP + CO2 + H2O (R11635, EC 1.1.98.6). Catalysed by ribonucleoside-triphosphate reductase (formate): BW732_08460.
- CTP => CMP. CTP + H2O <=> CMP + Diphosphate (R00515, EC 3.6.1.-). Catalysed by nucleoside triphosphate pyrophosphatase: BW732_07045.
- CTP => dCTP. CTP + Formate <=> dCTP + CO2 + H2O (R11636, EC 1.1.98.6). Catalysed by ribonucleoside-triphosphate reductase (formate): BW732_08460.
- XTP => Xanthosine 5'-phosphate. XTP + H2O <=> Xanthosine 5'-phosphate + Diphosphate (R02720, EC 3.6.1.66). Catalysed by XTP/dITP diphosphohydrolase: BW732_02235.
- dITP => 2'-Deoxyinosine 5'-phosphate. dITP + H2O <=> 2'-Deoxyinosine 5'-phosphate + Diphosphate (R03531, EC 3.6.1.66). Catalysed by XTP/dITP diphosphohydrolase: BW732_02235.
- Deoxyinosine <=> Hypoxanthine. Deoxyinosine + Orthophosphate <=> Hypoxanthine + 2-Deoxy-D-ribose 1-phosphate (R02748, EC 2.4.2.1). Catalysed by purine-nucleoside phosphorylase: BW732_06600; purine-nucleoside phosphorylase: BW732_06605.
- dAMP <=> dADP. ATP + dAMP <=> ADP + dADP (R01547, EC 2.7.4.3). Catalysed by adenylate kinase: BW732_06040.
- Deoxyadenosine => Deoxyinosine. Deoxyadenosine + H2O <=> Deoxyinosine + Ammonia (R02556, EC 3.5.4.4). Catalysed by adenosine deaminase: BW732_02085.
- Deoxyadenosine <=> Adenine. Deoxyadenosine + Orthophosphate <=> Adenine + 2-Deoxy-D-ribose 1-phosphate (R02557, EC 2.4.2.1). Catalysed by purine-nucleoside phosphorylase: BW732_06600; purine-nucleoside phosphorylase: BW732_06605.

This pathway is Nucleotide metabolism - Vagococcus penaei.
KEGG pathway vpi01232
Class: Pathway map
